Cardiolipin Biosynthesis CL(10:0/14:1(11Z)/16:1(9Z)/20:1(13Z)) (SMP0003560, PW004358)

Organism: Saccharomyces cerevisiae
Category: Metabolic

Description
The biosynthesis of cardiolipin (CL) begins in the endoplasmic reticulum. Glycerone phosphate interacts with an NADPH resulting in the release of NADP and glycerol 3-phosphate. Glycerol 3-phosphate reacts with glycerol-3-phosphate O-acyltransferase resulting in the release of 1-acyl-sn-glycerol 3-phosphate (lysophosphatidic acid or LysoPA). The resulting compound reacts with an acyl-CoA via lysophosphatidate acyltransferase, resulting in the release of a phosphatidic acid (PA or 1,2-diacyl-sn-glycerol 3-phosphate). Phosphatidic acid is transported to the mitochondrial outer membrane. Once in, it gets transported into the mitochondrial inner membrane. The phosphatidic acid reacts with cytidine triphosphate through a phosphatidate cytidyltransferase resulting in the release of a CDP-diacylglycerol (CDP-DG). The resulting compound reacts with a glycerol 3-phosphate through a CDP-diacylglycerol-glycerol-3-phosphate 3-phosphatidyltransferase resulting in the release of cytidine monophosphate and phosphatidylglycerophosphate (PGP). PGP reacts with phosphatidylglycerophosphatase GEP4 resulting in the release of phosphatidylglycerol (PG). PG reacts with a CDP-DG through a cardiolipin synthase resulting in the release of CL and cytidine monophosphate. Cardiolipin remodelling begins with the removal of an acyl chain to form 1-monolysocardiolipin (1-MLCL) via the lipase Cld1p. This is followed by the enzyme Taz1p transferring an acyl chain from a phospholipid (e.g. phosphatidylcholine) to reform cardiolipin.

Steps
1. Hydrogen Ion + Glycerone phosphate + NADPH => NADP + Glycerol 3-phosphate
2. (2E)-Hexadecenoyl-CoA + Glycerol 3-phosphate => Coenzyme A + 1-palmitoylglycerol 3-phosphate; catalysed by Glycerol-3-phosphate O-acyltransferase (GPT2, SCT1)
3. Palmityl-CoA + 1-palmitoylglycerol 3-phosphate => Coenzyme A + PA(10:0/14:1(11Z)); catalysed by oleoyl-CoA: lysophosphatidate acyltransferase (LOA1, ALE1, TGL4, SLC1, TGL5)
4. Transport: PA(10:0/14:1(11Z)) [Endoplasmic Reticulum] => PA(10:0/14:1(11Z)) [Mitochondrial Outer Membrane]; transporter: ERMES COMPLEX (MMM1, MDM12, MDM10, MDM34)
5. Transport: PA(10:0/14:1(11Z)) [Mitochondrial Outer Membrane] => PA(10:0/14:1(11Z)) [Inner Membrane]; transporter: Ups1/Mdm35p heterodimer (UPS1, MDM35)
6. Cytidine triphosphate + Hydrogen Ion + PA(10:0/14:1(11Z)) => CDP-DG(10:0/14:1(11Z)) + Pyrophosphate; catalysed by Phosphatidate cytidylyltransferase (CDS1, TAM41); EC 2.7.7.41
7. CDP-DG(10:0/14:1(11Z)) + Glycerol 3-phosphate => Cytidine monophosphate + PGP(16:0/16:0) + Hydrogen Ion; catalysed by CDP-diacylglycerol--glycerol-3-phosphate 3-phosphatidyltransferase (PGS1); EC 2.7.8.5
8. Water + PGP(16:0/16:0) => PG(16:0/16:0) + Phosphate; catalysed by Phosphatidylglycerophosphatase GEP4, mitochondrial (GEP4); EC 3.1.3.27
9. PG(16:0/16:0) + CDP-DG(16:1(9Z)/20:1(13Z)) => Cytidine monophosphate + CL(10:0/14:1(11Z)/16:1(9Z)/20:1(13Z)) + Hydrogen Ion; catalysed by Cardiolipin synthase (CMP-forming) (CRD1); EC 2.7.8.41
10. CL(10:0/14:1(11Z)/16:1(9Z)/20:1(13Z)) => CL(10:0/14:1(11Z)/16:1(9Z)/20:1(13Z)) (the change is not specified)
11. CL(10:0/14:1(11Z)/16:1(9Z)/20:1(13Z)) => 1-MLCL(0:0/16:0/16:0/16:0); catalysed by lipase Cldp1 (CENPK1137D_3078)
12. 1-MLCL(0:0/16:0/16:0/16:0) => 2-MLCL(16:0/16:0/16:0/0:0)
13. 2-MLCL(16:0/16:0/16:0/0:0) => 2-MLCL(16:0/16:0/16:0/0:0) (the change is not specified)
14. 2-MLCL(16:0/16:0/16:0/0:0) => CL(10:0/14:1(11Z)/16:1(9Z)/20:1(13Z)); catalysed by transacylase Taz1p (CENPK1137D_1833)

Proteins
Glycerol-3-phosphate O-acyltransferase 2 (GPT2, P36148); Glycerol-3-phosphate O-acyltransferase 1 (SCT1, P32784); acyl-CoA:lyso-phospholipid acyltransferase (ALE1, Q08548); Probable 1-acyl-sn-glycerol-3-phosphate acyltransferase (SLC1, P33333); Lipase 4 (TGL4, P36165); Lysophosphatidic acid:oleoyl-CoA acyltransferase 1 (LOA1, Q06508); Lipase 5 (TGL5, Q12043); CDP-diacylglycerol--glycerol-3-phosphate 3-phosphatidyltransferase (PGS1, P25578); Phosphatidate cytidylyltransferase, mitochondrial (TAM41, P53230); Phosphatidylglycerophosphatase GEP4, mitochondrial (GEP4, P38812); Protein UPS1, mitochondrial (UPS1, Q05776); Mitochondrial distribution and morphology protein 34 (MDM34, P53083); Phosphatidate cytidylyltransferase (CDS1, P38221); Mitochondrial distribution and morphology protein 35 (MDM35, O60200); Maintenance of mitochondrial morphology protein 1 (MMM1, P41800); Mitochondrial distribution and morphology protein 10 (MDM10, P18409); Mitochondrial distribution and morphology protein 12 (MDM12, Q92328); Cardiolipin synthase (CMP-forming) (CRD1, Q07560); lipase Cldp1 (CENPK1137D_3078, N1P9W4); transacylase Taz1p (CENPK1137D_1833, N1NWI7)

Metabolites
(2E)-Hexadecenoyl-CoA; 1-MLCL(0:0/16:0/16:0/16:0); 1-palmitoylglycerol 3-phosphate; 2-MLCL(16:0/16:0/16:0/0:0); CDP-DG(10:0/14:1(11Z)); CDP-DG(16:1(9Z)/20:1(13Z)); CL(10:0/14:1(11Z)/16:1(9Z)/20:1(13Z)); Coenzyme A; Cytidine monophosphate; Cytidine triphosphate; Glycerol 3-phosphate; Glycerone phosphate; Hydrogen Ion; NADP; NADPH; PA(10:0/14:1(11Z)); PG(16:0/16:0); PGP(16:0/16:0); Palmityl-CoA; Phosphate; Pyrophosphate; Water